One subsystem of Path2Models BMID000000140515, a genome-scale metabolic model of Clostridium perfringens (strain ATCC 13124 / NCTC 8237 / Type A): 12 reactions and 12 genes.
The model assigns no subsystems; reactions are grouped by the KEGG pathway of their KEGG reaction, so a group may be only a fragment of its pathway. Arrows are two-way because the pipeline did not curate directions.

1. S-adenosylmethioninamine:spermidine 3-aminopropyltransferase, EC 2.5.1.16, 2.5.1.22
   H(+) + 5'-S-methyl-5'-thioadenosine + spermine(4+) ⇌ spermidine(3+) + S-adenosylmethioninaminium  (intracellular)
   Genes: CPF_0529

2. S-adenosylmethioninamine:putrescine 3-aminopropyltransferase, EC 2.5.1.16
   H(+) + spermidine(3+) + 5'-S-methyl-5'-thioadenosine ⇌ putrescine + S-adenosylmethioninaminium  (intracellular)
   Genes: CPF_0529 or MetaCyc_GHAW_544_MONOMER

3. S-adenosylmethioninamine:cadaverine 3-aminopropyltransferase, EC 2.5.1.16
   H(+) + 5'-S-methyl-5'-thioadenosine + aminopropylcadaverine ⇌ S-adenosylmethioninaminium + cadaverine  (intracellular)
   Genes: CPF_0529

4. L-cysteinylglycine dipeptidase, EC 3.4.11.1, 3.4.11.2, 3.4.11.23, 3.4.13.-, 3.4.13.18, 3.4.13.3
   H2O + L-cysteinylglycine ⇌ glycine + L-cysteine zwitterion  (intracellular)
   Genes: CPF_2824 or CPF_2403 or CPF_2512

5. L-glutamate:L-cysteine gamma-ligase (ADP-forming), EC 6.3.2.2
   H(+) + L-gamma-glutamyl-L-cysteinate(1-) + ADP + phosphate ⇌ ATP + L-cysteine zwitterion + L-glutamate  (intracellular)
   Genes: CPF_1825 or MetaCyc_GHAW_1841_MONOMER

6. R04951, EC 3.4.11.1, 3.4.11.2, 3.4.11.23, 3.4.13.-
   H2O + R-S-Cysteinylglycine ⇌ S-alkyl-L-cysteine + glycine  (intracellular)
   Genes: CPF_2824 or CPF_2403 or CPF_2512

7. gamma-L-glutamyl-L-cysteine:glycine ligase (ADP-forming), EC 6.3.2.3
   H(+) + glutathione + ADP + phosphate ⇌ glycine + ATP + L-gamma-glutamyl-L-cysteinate(1-)  (intracellular)
   Genes: MetaCyc_GHAW_1841_MONOMER

8. D-glucose-6-phosphate:NADP+ 1-oxidoreductase, EC 1.1.1.49
   H(+) + 6-O-phosphono-D-glucono-1,5-lactone + NADPH ⇌ NADP(+) + beta-D-glucose 6-phosphate(2-)  (intracellular)

9. glutathione:NADP+ oxidoreductase, EC 1.6.4.2, 1.8.1.7
   H(+) + glutathione disulfide(2-) + NADPH ⇌ NADP(+) + 2 glutathione  (intracellular)
   Genes: MetaCyc_GHAW_1163_MONOMER

10. glutathione:hydrogen-peroxide oxidoreductase, EC 1.11.1.9
   hydrogen peroxide + 2 glutathione ⇌ glutathione disulfide(2-) + 2 H2O  (intracellular)
   Genes: CPF_0904 or CPF_1198 or MetaCyc_GHAW_922_MONOMER or MetaCyc_GHAW_1216_MONOMER

11. glutathione:lipid-hydroperoxide oxidoreductase, EC 1.11.1.12
   lipid + glutathione disulfide(2-) + 2 H2O ⇌ alkyl hydroperoxide + 2 glutathione  (intracellular)
   Genes: MetaCyc_GHAW_922_MONOMER or MetaCyc_GHAW_1216_MONOMER

12. 6-phospho-D-gluconate:NADP+ 2-oxidoreductase (decarboxylating), EC 1.1.1.-, 1.1.1.44
   CO(2) + D-ribulose 5-phosphate(2-) + NADPH ⇌ 6-phosphonatooxy-D-gluconate + NADP(+)  (intracellular)

Subsystem: Glutathione metabolism